A KEGG organism pathway
Organism: Idiomarina sp. OXR-189 (Prokaryotes > Bacteria > other Gammaproteobacteria > Idiomarina)
Genes are placed on KEGG's reference pathway by orthology. The organism may not use every step.
Only part of this genome's gene assignments is listed here.

## Reactions
- Selenite => Hydrogen selenide. Hydrogen selenide + 3 NADP+ + 3 H2O <=> Selenite + 3 NADPH + 5 H+ (R03596, EC 1.8.1.9). Catalysed by thioredoxin reductase (NADPH): trxB (UM402_06290).
- Methylselenic acid => Methaneselenol. 2 NADPH + 2 H+ + Methylselenic acid <=> 2 NADP+ + 2 H2O + Methaneselenol (R09372, EC 1.8.1.9). Catalysed by thioredoxin reductase (NADPH): trxB.

Name of this pathway: Selenocompound metabolism - Idiomarina sp. OXR-189
KEGG pathway idx00450
Class: Metabolism > Metabolism of other amino acids
